modelKMX_Amylase (edkerk/pcSecYeastSpecies): Reactions with no subsystem (part 66 of 106)
Organism: an organism or community that the file does not name
17128 reactions and 738 genes.

14775. r_KLMA_80406_subunit_degradation
   496 ATP + 496 H2O + KLMA 80406 subunit -> 496 H+ + 496 ADP + 496 phosphate + 19 L-glycine + 30 L-serine + 24 L-glutamate + 14 L-glutamine + 26 L-aspartate + 29 L-alanine + 15 L-asparagine + 16 L-arginine + 23 L-threonine + 2 L-cysteine + 4 L-tryptophan + 5 L-methionine + 40 L-leucine + 26 L-valine + 24 L-isoleucine + 24 L-lysine + 15 L-proline + 15 L-histidine + 17 L-phenylalanine + 15 L-tyrosine  (cytoplasm)

14776. KLMA_80411_Post_translation_PSTA_sec_RAC_complex
   KLMA 80411 peptide -> KLMA 80411 translocate 1  (cytoplasm)

14777. KLMA_80411_Post_translation_PSTA_sec_Ssa1_Ydj1_Snl1_complex
   ATP + H2O + KLMA 80411 translocate 1 -> H+ + ADP + phosphate + KLMA 80411 translocate 2  (cytoplasm)

14778. KLMA_80411_Post_translation_PSTA_sec_SEC61SEC63C_complex
   KLMA 80411 translocate 2 -> KLMA 80411 translocate 3  (cytoplasm)

14779. KLMA_80412 folding into c
   KLMA 80412 peptide -> KLMA 80412 folding  (cytoplasm)

14780. KLMA_80412 Misfolding
   KLMA 80412 folding -> KLMA 80412 misfolding  (cytoplasm)

14781. KLMA_80412 Misfolding
   KLMA 80412 misfolding -> KLMA 80412 subunit  (cytoplasm)

14782. r_KLMA_80412_subunit_degradation
   868 ATP + 868 H2O + KLMA 80412 subunit -> 868 H+ + 868 ADP + 868 phosphate + 50 L-glycine + 56 L-serine + 45 L-glutamate + 21 L-glutamine + 38 L-aspartate + 55 L-alanine + 25 L-asparagine + 28 L-arginine + 46 L-threonine + 12 L-cysteine + 15 L-tryptophan + 15 L-methionine + 52 L-leucine + 52 L-valine + 34 L-isoleucine + 43 L-lysine + 29 L-proline + 8 L-histidine + 23 L-phenylalanine + 22 L-tyrosine  (cytoplasm)

14783. KLMA_80415 signal peptide recognition
   KLMA 80415 peptide -> KLMA 80415 translocate 1  (cytoplasm)

14784. KLMA_80415 signal peptide recognition
   KLMA 80415 translocate 1 -> KLMA 80415 translocate 2  (cytoplasm)

14785. Biding of KLMA_80415-SRPC-SRC to the translocator SEC61C SRCPC and SRC dissociation
   2 H2O + 2 GTP + KLMA 80415 translocate 2 -> H+ + 2 phosphate + 2 GDP + KLMA 80415 translocate 3  (cytoplasm)

14786. Biding of KLMA_80415-SRPC-SRC to the translocator SEC61C alternative SRCPC and SRC dissociation
   2 H2O + 2 GTP + KLMA 80415 translocate 2 -> H+ + 2 phosphate + 2 GDP + KLMA 80415 translocate 3  (cytoplasm)

14787. KLMA_80416_Post_translation_PSTA_sec_RAC_complex
   KLMA 80416 peptide -> KLMA 80416 translocate 1  (cytoplasm)

14788. KLMA_80416_Post_translation_PSTA_sec_Ssa1_Ydj1_Snl1_complex
   ATP + H2O + KLMA 80416 translocate 1 -> H+ + ADP + phosphate + KLMA 80416 translocate 2  (cytoplasm)

14789. KLMA_80416_Post_translation_PSTA_sec_SEC61SEC63C_complex
   KLMA 80416 translocate 2 -> KLMA 80416 translocate 3  (cytoplasm)

14790. KLMA_80427_Post_translation_PSTA_sec_RAC_complex
   KLMA 80427 peptide -> KLMA 80427 translocate 1  (cytoplasm)

14791. KLMA_80427_Post_translation_PSTA_sec_Ssa1_Ydj1_Snl1_complex
   ATP + H2O + KLMA 80427 translocate 1 -> H+ + ADP + phosphate + KLMA 80427 translocate 2  (cytoplasm)

14792. KLMA_80427_Post_translation_PSTA_sec_SEC61SEC63C_complex
   KLMA 80427 translocate 2 -> KLMA 80427 translocate 3  (cytoplasm)

14793. KLMA_90002 signal peptide recognition
   KLMA 90002 peptide -> KLMA 90002 translocate 1  (cytoplasm)

14794. KLMA_90002 signal peptide recognition
   KLMA 90002 translocate 1 -> KLMA 90002 translocate 2  (cytoplasm)

14795. Biding of KLMA_90002-SRPC-SRC to the translocator SEC61C SRCPC and SRC dissociation
   2 H2O + 2 GTP + KLMA 90002 translocate 2 -> H+ + 2 phosphate + 2 GDP + KLMA 90002 translocate 3  (cytoplasm)

14796. Biding of KLMA_90002-SRPC-SRC to the translocator SEC61C alternative SRCPC and SRC dissociation
   2 H2O + 2 GTP + KLMA 90002 translocate 2 -> H+ + 2 phosphate + 2 GDP + KLMA 90002 translocate 3  (cytoplasm)

14797. KLMA_90003 signal peptide recognition
   KLMA 90003 peptide -> KLMA 90003 translocate 1  (cytoplasm)

14798. KLMA_90003 signal peptide recognition
   KLMA 90003 translocate 1 -> KLMA 90003 translocate 2  (cytoplasm)

14799. Biding of KLMA_90003-SRPC-SRC to the translocator SEC61C SRCPC and SRC dissociation
   2 H2O + 2 GTP + KLMA 90003 translocate 2 -> H+ + 2 phosphate + 2 GDP + KLMA 90003 translocate 3  (cytoplasm)

14800. Biding of KLMA_90003-SRPC-SRC to the translocator SEC61C alternative SRCPC and SRC dissociation
   2 H2O + 2 GTP + KLMA 90003 translocate 2 -> H+ + 2 phosphate + 2 GDP + KLMA 90003 translocate 3  (cytoplasm)

14801. KLMA_90009 signal peptide recognition
   KLMA 90009 peptide -> KLMA 90009 translocate 1  (cytoplasm)

14802. KLMA_90009 signal peptide recognition
   KLMA 90009 translocate 1 -> KLMA 90009 translocate 2  (cytoplasm)

14803. Biding of KLMA_90009-SRPC-SRC to the translocator SEC61C SRCPC and SRC dissociation
   2 H2O + 2 GTP + KLMA 90009 translocate 2 -> H+ + 2 phosphate + 2 GDP + KLMA 90009 translocate 3  (cytoplasm)

14804. Biding of KLMA_90009-SRPC-SRC to the translocator SEC61C alternative SRCPC and SRC dissociation
   2 H2O + 2 GTP + KLMA 90009 translocate 2 -> H+ + 2 phosphate + 2 GDP + KLMA 90009 translocate 3  (cytoplasm)

14805. KLMA_90010 signal peptide recognition
   KLMA 90010 peptide -> KLMA 90010 translocate 1  (cytoplasm)

14806. KLMA_90010 signal peptide recognition
   KLMA 90010 translocate 1 -> KLMA 90010 translocate 2  (cytoplasm)

14807. Biding of KLMA_90010-SRPC-SRC to the translocator SEC61C SRCPC and SRC dissociation
   2 H2O + 2 GTP + KLMA 90010 translocate 2 -> H+ + 2 phosphate + 2 GDP + KLMA 90010 translocate 3  (cytoplasm)

14808. Biding of KLMA_90010-SRPC-SRC to the translocator SEC61C alternative SRCPC and SRC dissociation
   2 H2O + 2 GTP + KLMA 90010 translocate 2 -> H+ + 2 phosphate + 2 GDP + KLMA 90010 translocate 3  (cytoplasm)

14809. KLMA_90011 signal peptide recognition
   KLMA 90011 peptide -> KLMA 90011 translocate 1  (cytoplasm)

14810. KLMA_90011 signal peptide recognition
   KLMA 90011 translocate 1 -> KLMA 90011 translocate 2  (cytoplasm)

14811. Biding of KLMA_90011-SRPC-SRC to the translocator SEC61C SRCPC and SRC dissociation
   2 H2O + 2 GTP + KLMA 90011 translocate 2 -> H+ + 2 phosphate + 2 GDP + KLMA 90011 translocate 3  (cytoplasm)

14812. Biding of KLMA_90011-SRPC-SRC to the translocator SEC61C alternative SRCPC and SRC dissociation
   2 H2O + 2 GTP + KLMA 90011 translocate 2 -> H+ + 2 phosphate + 2 GDP + KLMA 90011 translocate 3  (cytoplasm)

14813. KLMA_90012 signal peptide recognition
   KLMA 90012 peptide -> KLMA 90012 translocate 1  (cytoplasm)

14814. KLMA_90012 signal peptide recognition
   KLMA 90012 translocate 1 -> KLMA 90012 translocate 2  (cytoplasm)

14815. Biding of KLMA_90012-SRPC-SRC to the translocator SEC61C SRCPC and SRC dissociation
   2 H2O + 2 GTP + KLMA 90012 translocate 2 -> H+ + 2 phosphate + 2 GDP + KLMA 90012 translocate 3  (cytoplasm)

14816. Biding of KLMA_90012-SRPC-SRC to the translocator SEC61C alternative SRCPC and SRC dissociation
   2 H2O + 2 GTP + KLMA 90012 translocate 2 -> H+ + 2 phosphate + 2 GDP + KLMA 90012 translocate 3  (cytoplasm)

14817. r_KLMA_10437_peptide_translation
   741 ATP + 1482 H2O + 741 GTP + 26 Val-tRNA(Val) + 24 Ile-tRNA(Ile) + 34 Leu-tRNA(Leu) + 5 Trp-tRNA(Trp) + 5 Met-tRNA(Met) + 3 Cys-tRNA(Cys) + 6 His-tRNA(His) + 21 Tyr-tRNA(Tyr) + 19 Ala-tRNA(Ala) + 11 Asn-tRNA(Asn) + 11 Gln-tRNA(Gln) + 31 Gly-tRNA(Gly) + 29 Lys-tRNA(Lys) + 15 Phe-tRNA(Phe) + 19 Pro-tRNA(Pro) + 28 Ser-tRNA(Ser) + 20 Thr-tRNA(Thr) + 22 Asp-tRNA(Asp) + 18 s_0428 + 23 s_0748 -> 1482 H+ + 741 ADP + 1482 phosphate + 741 GDP + 26 tRNA(Val), cytoplasmic + 24 tRNA(Ile), cytoplasmic + 34 tRNA(Leu), cytoplasmic + 5 tRNA(Trp), cytoplasmic + 5 tRNA(Met), cytoplasmic + 3 tRNA(Cys), cytoplasmic + 6 tRNA(His), cytoplasmic + 21 tRNA(Tyr), cytoplasmic + 19 tRNA(Ala), cytoplasmic + 11 tRNA(Asn), cytoplasmic + 11 tRNA(Gln), cytoplasmic + 31 tRNA(Gly), cytoplasmic + 29 tRNA(Lys), cytoplasmic + 15 tRNA(Phe), cytoplasmic + 19 tRNA(Pro), cytoplasmic + 28 tRNA(Ser), cytoplasmic + 20 tRNA(Thr), cytoplasmic + 22 tRNA(Asp), cytoplasmic + KLMA 10437 peptide + 18 s_1583 + 23 s_1591  (cytoplasm)

14818. r_KLMA_10439_peptide_translation
   1085 ATP + 2170 H2O + 1085 GTP + 28 Val-tRNA(Val) + 33 Ile-tRNA(Ile) + 51 Leu-tRNA(Leu) + 6 Trp-tRNA(Trp) + 13 Met-tRNA(Met) + 5 Cys-tRNA(Cys) + 12 His-tRNA(His) + 25 Tyr-tRNA(Tyr) + 21 Ala-tRNA(Ala) + 38 Asn-tRNA(Asn) + 16 Gln-tRNA(Gln) + 35 Gly-tRNA(Gly) + 52 Lys-tRNA(Lys) + 29 Phe-tRNA(Phe) + 21 Pro-tRNA(Pro) + 48 Ser-tRNA(Ser) + 28 Thr-tRNA(Thr) + 28 Asp-tRNA(Asp) + 24 s_0428 + 29 s_0748 -> 2170 H+ + 1085 ADP + 2170 phosphate + 1085 GDP + 28 tRNA(Val), cytoplasmic + 33 tRNA(Ile), cytoplasmic + 51 tRNA(Leu), cytoplasmic + 6 tRNA(Trp), cytoplasmic + 13 tRNA(Met), cytoplasmic + 5 tRNA(Cys), cytoplasmic + 12 tRNA(His), cytoplasmic + 25 tRNA(Tyr), cytoplasmic + 21 tRNA(Ala), cytoplasmic + 38 tRNA(Asn), cytoplasmic + 16 tRNA(Gln), cytoplasmic + 35 tRNA(Gly), cytoplasmic + 52 tRNA(Lys), cytoplasmic + 29 tRNA(Phe), cytoplasmic + 21 tRNA(Pro), cytoplasmic + 48 tRNA(Ser), cytoplasmic + 28 tRNA(Thr), cytoplasmic + 28 tRNA(Asp), cytoplasmic + KLMA 10439 peptide + 24 s_1583 + 29 s_1591  (cytoplasm)

14819. r_KLMA_10458_peptide_translation
   809 ATP + 1618 H2O + 809 GTP + 22 Val-tRNA(Val) + 25 Ile-tRNA(Ile) + 27 Leu-tRNA(Leu) + 8 Trp-tRNA(Trp) + 7 Met-tRNA(Met) + 4 His-tRNA(His) + 25 Tyr-tRNA(Tyr) + 30 Ala-tRNA(Ala) + 23 Asn-tRNA(Asn) + 12 Gln-tRNA(Gln) + 33 Gly-tRNA(Gly) + 33 Lys-tRNA(Lys) + 17 Phe-tRNA(Phe) + 24 Pro-tRNA(Pro) + 17 Ser-tRNA(Ser) + 21 Thr-tRNA(Thr) + 20 Asp-tRNA(Asp) + 21 s_0428 + 35 s_0748 -> 1618 H+ + 809 ADP + 1618 phosphate + 809 GDP + 22 tRNA(Val), cytoplasmic + 25 tRNA(Ile), cytoplasmic + 27 tRNA(Leu), cytoplasmic + 8 tRNA(Trp), cytoplasmic + 7 tRNA(Met), cytoplasmic + 4 tRNA(His), cytoplasmic + 25 tRNA(Tyr), cytoplasmic + 30 tRNA(Ala), cytoplasmic + 23 tRNA(Asn), cytoplasmic + 12 tRNA(Gln), cytoplasmic + 33 tRNA(Gly), cytoplasmic + 33 tRNA(Lys), cytoplasmic + 17 tRNA(Phe), cytoplasmic + 24 tRNA(Pro), cytoplasmic + 17 tRNA(Ser), cytoplasmic + 21 tRNA(Thr), cytoplasmic + 20 tRNA(Asp), cytoplasmic + KLMA 10458 peptide + 21 s_1583 + 35 s_1591  (cytoplasm)

14820. r_KLMA_10462_peptide_translation
   877 ATP + 1754 H2O + 877 GTP + 32 Val-tRNA(Val) + 22 Ile-tRNA(Ile) + 45 Leu-tRNA(Leu) + 5 Trp-tRNA(Trp) + 8 Met-tRNA(Met) + Cys-tRNA(Cys) + 8 His-tRNA(His) + 11 Tyr-tRNA(Tyr) + 55 Ala-tRNA(Ala) + 22 Asn-tRNA(Asn) + 11 Gln-tRNA(Gln) + 36 Gly-tRNA(Gly) + 36 Lys-tRNA(Lys) + 13 Phe-tRNA(Phe) + 15 Pro-tRNA(Pro) + 32 Ser-tRNA(Ser) + 19 Thr-tRNA(Thr) + 26 Asp-tRNA(Asp) + 12 s_0428 + 29 s_0748 -> 1754 H+ + 877 ADP + 1754 phosphate + 877 GDP + 32 tRNA(Val), cytoplasmic + 22 tRNA(Ile), cytoplasmic + 45 tRNA(Leu), cytoplasmic + 5 tRNA(Trp), cytoplasmic + 8 tRNA(Met), cytoplasmic + tRNA(Cys), cytoplasmic + 8 tRNA(His), cytoplasmic + 11 tRNA(Tyr), cytoplasmic + 55 tRNA(Ala), cytoplasmic + 22 tRNA(Asn), cytoplasmic + 11 tRNA(Gln), cytoplasmic + 36 tRNA(Gly), cytoplasmic + 36 tRNA(Lys), cytoplasmic + 13 tRNA(Phe), cytoplasmic + 15 tRNA(Pro), cytoplasmic + 32 tRNA(Ser), cytoplasmic + 19 tRNA(Thr), cytoplasmic + 26 tRNA(Asp), cytoplasmic + KLMA 10462 peptide + 12 s_1583 + 29 s_1591  (cytoplasm)

14821. r_KLMA_10464_peptide_translation
   851 ATP + 1702 H2O + 851 GTP + 36 Val-tRNA(Val) + 24 Ile-tRNA(Ile) + 34 Leu-tRNA(Leu) + 10 Trp-tRNA(Trp) + 4 Met-tRNA(Met) + 4 Cys-tRNA(Cys) + 10 His-tRNA(His) + 20 Tyr-tRNA(Tyr) + 33 Ala-tRNA(Ala) + 20 Asn-tRNA(Asn) + 25 Gln-tRNA(Gln) + 28 Gly-tRNA(Gly) + 20 Lys-tRNA(Lys) + 16 Phe-tRNA(Phe) + 25 Pro-tRNA(Pro) + 26 Ser-tRNA(Ser) + 24 Thr-tRNA(Thr) + 24 Asp-tRNA(Asp) + 18 s_0428 + 24 s_0748 -> 1702 H+ + 851 ADP + 1702 phosphate + 851 GDP + 36 tRNA(Val), cytoplasmic + 24 tRNA(Ile), cytoplasmic + 34 tRNA(Leu), cytoplasmic + 10 tRNA(Trp), cytoplasmic + 4 tRNA(Met), cytoplasmic + 4 tRNA(Cys), cytoplasmic + 10 tRNA(His), cytoplasmic + 20 tRNA(Tyr), cytoplasmic + 33 tRNA(Ala), cytoplasmic + 20 tRNA(Asn), cytoplasmic + 25 tRNA(Gln), cytoplasmic + 28 tRNA(Gly), cytoplasmic + 20 tRNA(Lys), cytoplasmic + 16 tRNA(Phe), cytoplasmic + 25 tRNA(Pro), cytoplasmic + 26 tRNA(Ser), cytoplasmic + 24 tRNA(Thr), cytoplasmic + 24 tRNA(Asp), cytoplasmic + KLMA 10464 peptide + 18 s_1583 + 24 s_1591  (cytoplasm)

14822. r_KLMA_10468_peptide_translation
   987 ATP + 1974 H2O + 987 GTP + 30 Val-tRNA(Val) + 36 Ile-tRNA(Ile) + 44 Leu-tRNA(Leu) + 8 Trp-tRNA(Trp) + 10 Met-tRNA(Met) + 5 Cys-tRNA(Cys) + 11 His-tRNA(His) + 15 Tyr-tRNA(Tyr) + 50 Ala-tRNA(Ala) + 20 Asn-tRNA(Asn) + 15 Gln-tRNA(Gln) + 53 Gly-tRNA(Gly) + 32 Lys-tRNA(Lys) + 20 Phe-tRNA(Phe) + 21 Pro-tRNA(Pro) + 27 Ser-tRNA(Ser) + 18 Thr-tRNA(Thr) + 29 Asp-tRNA(Asp) + 20 s_0428 + 29 s_0748 -> 1974 H+ + 987 ADP + 1974 phosphate + 987 GDP + 30 tRNA(Val), cytoplasmic + 36 tRNA(Ile), cytoplasmic + 44 tRNA(Leu), cytoplasmic + 8 tRNA(Trp), cytoplasmic + 10 tRNA(Met), cytoplasmic + 5 tRNA(Cys), cytoplasmic + 11 tRNA(His), cytoplasmic + 15 tRNA(Tyr), cytoplasmic + 50 tRNA(Ala), cytoplasmic + 20 tRNA(Asn), cytoplasmic + 15 tRNA(Gln), cytoplasmic + 53 tRNA(Gly), cytoplasmic + 32 tRNA(Lys), cytoplasmic + 20 tRNA(Phe), cytoplasmic + 21 tRNA(Pro), cytoplasmic + 27 tRNA(Ser), cytoplasmic + 18 tRNA(Thr), cytoplasmic + 29 tRNA(Asp), cytoplasmic + KLMA 10468 peptide + 20 s_1583 + 29 s_1591  (cytoplasm)

14823. r_KLMA_10475_peptide_translation
   1019 ATP + 2038 H2O + 1019 GTP + 41 Val-tRNA(Val) + 39 Ile-tRNA(Ile) + 51 Leu-tRNA(Leu) + 9 Trp-tRNA(Trp) + 20 Met-tRNA(Met) + 15 Cys-tRNA(Cys) + 6 His-tRNA(His) + 25 Tyr-tRNA(Tyr) + 32 Ala-tRNA(Ala) + 24 Asn-tRNA(Asn) + 11 Gln-tRNA(Gln) + 42 Gly-tRNA(Gly) + 25 Lys-tRNA(Lys) + 31 Phe-tRNA(Phe) + 16 Pro-tRNA(Pro) + 43 Ser-tRNA(Ser) + 22 Thr-tRNA(Thr) + 15 Asp-tRNA(Asp) + 16 s_0428 + 26 s_0748 -> 2038 H+ + 1019 ADP + 2038 phosphate + 1019 GDP + 41 tRNA(Val), cytoplasmic + 39 tRNA(Ile), cytoplasmic + 51 tRNA(Leu), cytoplasmic + 9 tRNA(Trp), cytoplasmic + 20 tRNA(Met), cytoplasmic + 15 tRNA(Cys), cytoplasmic + 6 tRNA(His), cytoplasmic + 25 tRNA(Tyr), cytoplasmic + 32 tRNA(Ala), cytoplasmic + 24 tRNA(Asn), cytoplasmic + 11 tRNA(Gln), cytoplasmic + 42 tRNA(Gly), cytoplasmic + 25 tRNA(Lys), cytoplasmic + 31 tRNA(Phe), cytoplasmic + 16 tRNA(Pro), cytoplasmic + 43 tRNA(Ser), cytoplasmic + 22 tRNA(Thr), cytoplasmic + 15 tRNA(Asp), cytoplasmic + KLMA 10475 peptide + 16 s_1583 + 26 s_1591  (cytoplasm)

14824. r_KLMA_10481_peptide_translation
   833 ATP + 1666 H2O + 833 GTP + 30 Val-tRNA(Val) + 22 Ile-tRNA(Ile) + 43 Leu-tRNA(Leu) + 3 Trp-tRNA(Trp) + 12 Met-tRNA(Met) + 3 Cys-tRNA(Cys) + 8 His-tRNA(His) + 18 Tyr-tRNA(Tyr) + 17 Ala-tRNA(Ala) + 19 Asn-tRNA(Asn) + 20 Gln-tRNA(Gln) + 23 Gly-tRNA(Gly) + 20 Lys-tRNA(Lys) + 23 Phe-tRNA(Phe) + 18 Pro-tRNA(Pro) + 42 Ser-tRNA(Ser) + 21 Thr-tRNA(Thr) + 35 Asp-tRNA(Asp) + 18 s_0428 + 21 s_0748 -> 1666 H+ + 833 ADP + 1666 phosphate + 833 GDP + 30 tRNA(Val), cytoplasmic + 22 tRNA(Ile), cytoplasmic + 43 tRNA(Leu), cytoplasmic + 3 tRNA(Trp), cytoplasmic + 12 tRNA(Met), cytoplasmic + 3 tRNA(Cys), cytoplasmic + 8 tRNA(His), cytoplasmic + 18 tRNA(Tyr), cytoplasmic + 17 tRNA(Ala), cytoplasmic + 19 tRNA(Asn), cytoplasmic + 20 tRNA(Gln), cytoplasmic + 23 tRNA(Gly), cytoplasmic + 20 tRNA(Lys), cytoplasmic + 23 tRNA(Phe), cytoplasmic + 18 tRNA(Pro), cytoplasmic + 42 tRNA(Ser), cytoplasmic + 21 tRNA(Thr), cytoplasmic + 35 tRNA(Asp), cytoplasmic + KLMA 10481 peptide + 18 s_1583 + 21 s_1591  (cytoplasm)

14825. r_KLMA_10483_peptide_translation
   1509 ATP + 3018 H2O + 1509 GTP + 50 Val-tRNA(Val) + 37 Ile-tRNA(Ile) + 71 Leu-tRNA(Leu) + 13 Trp-tRNA(Trp) + 10 Met-tRNA(Met) + 10 Cys-tRNA(Cys) + 17 His-tRNA(His) + 37 Tyr-tRNA(Tyr) + 54 Ala-tRNA(Ala) + 44 Asn-tRNA(Asn) + 28 Gln-tRNA(Gln) + 41 Gly-tRNA(Gly) + 53 Lys-tRNA(Lys) + 29 Phe-tRNA(Phe) + 31 Pro-tRNA(Pro) + 60 Ser-tRNA(Ser) + 39 Thr-tRNA(Thr) + 44 Asp-tRNA(Asp) + 30 s_0428 + 56 s_0748 -> 3018 H+ + 1509 ADP + 3018 phosphate + 1509 GDP + 50 tRNA(Val), cytoplasmic + 37 tRNA(Ile), cytoplasmic + 71 tRNA(Leu), cytoplasmic + 13 tRNA(Trp), cytoplasmic + 10 tRNA(Met), cytoplasmic + 10 tRNA(Cys), cytoplasmic + 17 tRNA(His), cytoplasmic + 37 tRNA(Tyr), cytoplasmic + 54 tRNA(Ala), cytoplasmic + 44 tRNA(Asn), cytoplasmic + 28 tRNA(Gln), cytoplasmic + 41 tRNA(Gly), cytoplasmic + 53 tRNA(Lys), cytoplasmic + 29 tRNA(Phe), cytoplasmic + 31 tRNA(Pro), cytoplasmic + 60 tRNA(Ser), cytoplasmic + 39 tRNA(Thr), cytoplasmic + 44 tRNA(Asp), cytoplasmic + KLMA 10483 peptide + 30 s_1583 + 56 s_1591  (cytoplasm)

14826. r_KLMA_10488_peptide_translation
   493 ATP + 986 H2O + 493 GTP + 18 Val-tRNA(Val) + 15 Ile-tRNA(Ile) + 24 Leu-tRNA(Leu) + Trp-tRNA(Trp) + 9 Met-tRNA(Met) + 3 Cys-tRNA(Cys) + 7 His-tRNA(His) + 6 Tyr-tRNA(Tyr) + 16 Ala-tRNA(Ala) + 7 Asn-tRNA(Asn) + 9 Gln-tRNA(Gln) + 13 Gly-tRNA(Gly) + 16 Lys-tRNA(Lys) + 8 Phe-tRNA(Phe) + 10 Pro-tRNA(Pro) + 17 Ser-tRNA(Ser) + 12 Thr-tRNA(Thr) + 13 Asp-tRNA(Asp) + 19 s_0428 + 23 s_0748 -> 986 H+ + 493 ADP + 986 phosphate + 493 GDP + 18 tRNA(Val), cytoplasmic + 15 tRNA(Ile), cytoplasmic + 24 tRNA(Leu), cytoplasmic + tRNA(Trp), cytoplasmic + 9 tRNA(Met), cytoplasmic + 3 tRNA(Cys), cytoplasmic + 7 tRNA(His), cytoplasmic + 6 tRNA(Tyr), cytoplasmic + 16 tRNA(Ala), cytoplasmic + 7 tRNA(Asn), cytoplasmic + 9 tRNA(Gln), cytoplasmic + 13 tRNA(Gly), cytoplasmic + 16 tRNA(Lys), cytoplasmic + 8 tRNA(Phe), cytoplasmic + 10 tRNA(Pro), cytoplasmic + 17 tRNA(Ser), cytoplasmic + 12 tRNA(Thr), cytoplasmic + 13 tRNA(Asp), cytoplasmic + KLMA 10488 peptide + 19 s_1583 + 23 s_1591  (cytoplasm)

14827. r_KLMA_10493_peptide_translation
   933 ATP + 1866 H2O + 933 GTP + 31 Val-tRNA(Val) + 35 Ile-tRNA(Ile) + 37 Leu-tRNA(Leu) + 9 Met-tRNA(Met) + 5 Cys-tRNA(Cys) + 11 His-tRNA(His) + 17 Tyr-tRNA(Tyr) + 34 Ala-tRNA(Ala) + 26 Asn-tRNA(Asn) + 13 Gln-tRNA(Gln) + 33 Gly-tRNA(Gly) + 28 Lys-tRNA(Lys) + 22 Phe-tRNA(Phe) + 23 Pro-tRNA(Pro) + 46 Ser-tRNA(Ser) + 26 Thr-tRNA(Thr) + 26 Asp-tRNA(Asp) + 17 s_0428 + 27 s_0748 -> 1866 H+ + 933 ADP + 1866 phosphate + 933 GDP + 31 tRNA(Val), cytoplasmic + 35 tRNA(Ile), cytoplasmic + 37 tRNA(Leu), cytoplasmic + 9 tRNA(Met), cytoplasmic + 5 tRNA(Cys), cytoplasmic + 11 tRNA(His), cytoplasmic + 17 tRNA(Tyr), cytoplasmic + 34 tRNA(Ala), cytoplasmic + 26 tRNA(Asn), cytoplasmic + 13 tRNA(Gln), cytoplasmic + 33 tRNA(Gly), cytoplasmic + 28 tRNA(Lys), cytoplasmic + 22 tRNA(Phe), cytoplasmic + 23 tRNA(Pro), cytoplasmic + 46 tRNA(Ser), cytoplasmic + 26 tRNA(Thr), cytoplasmic + 26 tRNA(Asp), cytoplasmic + KLMA 10493 peptide + 17 s_1583 + 27 s_1591  (cytoplasm)

14828. r_KLMA_10498_peptide_translation
   1109 ATP + 2218 H2O + 1109 GTP + 46 Val-tRNA(Val) + 39 Ile-tRNA(Ile) + 48 Leu-tRNA(Leu) + 5 Trp-tRNA(Trp) + 9 Met-tRNA(Met) + 9 Cys-tRNA(Cys) + 14 His-tRNA(His) + 25 Tyr-tRNA(Tyr) + 43 Ala-tRNA(Ala) + 23 Asn-tRNA(Asn) + 25 Gln-tRNA(Gln) + 26 Gly-tRNA(Gly) + 32 Lys-tRNA(Lys) + 25 Phe-tRNA(Phe) + 26 Pro-tRNA(Pro) + 44 Ser-tRNA(Ser) + 24 Thr-tRNA(Thr) + 32 Asp-tRNA(Asp) + 21 s_0428 + 38 s_0748 -> 2218 H+ + 1109 ADP + 2218 phosphate + 1109 GDP + 46 tRNA(Val), cytoplasmic + 39 tRNA(Ile), cytoplasmic + 48 tRNA(Leu), cytoplasmic + 5 tRNA(Trp), cytoplasmic + 9 tRNA(Met), cytoplasmic + 9 tRNA(Cys), cytoplasmic + 14 tRNA(His), cytoplasmic + 25 tRNA(Tyr), cytoplasmic + 43 tRNA(Ala), cytoplasmic + 23 tRNA(Asn), cytoplasmic + 25 tRNA(Gln), cytoplasmic + 26 tRNA(Gly), cytoplasmic + 32 tRNA(Lys), cytoplasmic + 25 tRNA(Phe), cytoplasmic + 26 tRNA(Pro), cytoplasmic + 44 tRNA(Ser), cytoplasmic + 24 tRNA(Thr), cytoplasmic + 32 tRNA(Asp), cytoplasmic + KLMA 10498 peptide + 21 s_1583 + 38 s_1591  (cytoplasm)

14829. r_KLMA_10505_peptide_translation
   1021 ATP + 2042 H2O + 1021 GTP + 42 Val-tRNA(Val) + 28 Ile-tRNA(Ile) + 37 Leu-tRNA(Leu) + 15 Met-tRNA(Met) + 14 Cys-tRNA(Cys) + 10 His-tRNA(His) + 25 Tyr-tRNA(Tyr) + 43 Ala-tRNA(Ala) + 31 Asn-tRNA(Asn) + 14 Gln-tRNA(Gln) + 41 Gly-tRNA(Gly) + 23 Lys-tRNA(Lys) + 20 Phe-tRNA(Phe) + 18 Pro-tRNA(Pro) + 30 Ser-tRNA(Ser) + 21 Thr-tRNA(Thr) + 32 Asp-tRNA(Asp) + 33 s_0428 + 33 s_0748 -> 2042 H+ + 1021 ADP + 2042 phosphate + 1021 GDP + 42 tRNA(Val), cytoplasmic + 28 tRNA(Ile), cytoplasmic + 37 tRNA(Leu), cytoplasmic + 15 tRNA(Met), cytoplasmic + 14 tRNA(Cys), cytoplasmic + 10 tRNA(His), cytoplasmic + 25 tRNA(Tyr), cytoplasmic + 43 tRNA(Ala), cytoplasmic + 31 tRNA(Asn), cytoplasmic + 14 tRNA(Gln), cytoplasmic + 41 tRNA(Gly), cytoplasmic + 23 tRNA(Lys), cytoplasmic + 20 tRNA(Phe), cytoplasmic + 18 tRNA(Pro), cytoplasmic + 30 tRNA(Ser), cytoplasmic + 21 tRNA(Thr), cytoplasmic + 32 tRNA(Asp), cytoplasmic + KLMA 10505 peptide + 33 s_1583 + 33 s_1591  (cytoplasm)

14830. r_KLMA_10506_peptide_translation
   1419 ATP + 2838 H2O + 1419 GTP + 47 Val-tRNA(Val) + 52 Ile-tRNA(Ile) + 80 Leu-tRNA(Leu) + 7 Trp-tRNA(Trp) + 21 Met-tRNA(Met) + 3 Cys-tRNA(Cys) + 12 His-tRNA(His) + 15 Tyr-tRNA(Tyr) + 50 Ala-tRNA(Ala) + 34 Asn-tRNA(Asn) + 30 Gln-tRNA(Gln) + 43 Gly-tRNA(Gly) + 49 Lys-tRNA(Lys) + 38 Phe-tRNA(Phe) + 29 Pro-tRNA(Pro) + 54 Ser-tRNA(Ser) + 43 Thr-tRNA(Thr) + 28 Asp-tRNA(Asp) + 37 s_0428 + 37 s_0748 -> 2838 H+ + 1419 ADP + 2838 phosphate + 1419 GDP + 47 tRNA(Val), cytoplasmic + 52 tRNA(Ile), cytoplasmic + 80 tRNA(Leu), cytoplasmic + 7 tRNA(Trp), cytoplasmic + 21 tRNA(Met), cytoplasmic + 3 tRNA(Cys), cytoplasmic + 12 tRNA(His), cytoplasmic + 15 tRNA(Tyr), cytoplasmic + 50 tRNA(Ala), cytoplasmic + 34 tRNA(Asn), cytoplasmic + 30 tRNA(Gln), cytoplasmic + 43 tRNA(Gly), cytoplasmic + 49 tRNA(Lys), cytoplasmic + 38 tRNA(Phe), cytoplasmic + 29 tRNA(Pro), cytoplasmic + 54 tRNA(Ser), cytoplasmic + 43 tRNA(Thr), cytoplasmic + 28 tRNA(Asp), cytoplasmic + KLMA 10506 peptide + 37 s_1583 + 37 s_1591  (cytoplasm)

14831. r_KLMA_10508_peptide_translation
   1189 ATP + 2378 H2O + 1189 GTP + 42 Val-tRNA(Val) + 44 Ile-tRNA(Ile) + 69 Leu-tRNA(Leu) + 10 Trp-tRNA(Trp) + 16 Met-tRNA(Met) + 11 Cys-tRNA(Cys) + 12 His-tRNA(His) + 25 Tyr-tRNA(Tyr) + 29 Ala-tRNA(Ala) + 34 Asn-tRNA(Asn) + 18 Gln-tRNA(Gln) + 28 Gly-tRNA(Gly) + 28 Lys-tRNA(Lys) + 29 Phe-tRNA(Phe) + 22 Pro-tRNA(Pro) + 41 Ser-tRNA(Ser) + 35 Thr-tRNA(Thr) + 30 Asp-tRNA(Asp) + 37 s_0428 + 34 s_0748 -> 2378 H+ + 1189 ADP + 2378 phosphate + 1189 GDP + 42 tRNA(Val), cytoplasmic + 44 tRNA(Ile), cytoplasmic + 69 tRNA(Leu), cytoplasmic + 10 tRNA(Trp), cytoplasmic + 16 tRNA(Met), cytoplasmic + 11 tRNA(Cys), cytoplasmic + 12 tRNA(His), cytoplasmic + 25 tRNA(Tyr), cytoplasmic + 29 tRNA(Ala), cytoplasmic + 34 tRNA(Asn), cytoplasmic + 18 tRNA(Gln), cytoplasmic + 28 tRNA(Gly), cytoplasmic + 28 tRNA(Lys), cytoplasmic + 29 tRNA(Phe), cytoplasmic + 22 tRNA(Pro), cytoplasmic + 41 tRNA(Ser), cytoplasmic + 35 tRNA(Thr), cytoplasmic + 30 tRNA(Asp), cytoplasmic + KLMA 10508 peptide + 37 s_1583 + 34 s_1591  (cytoplasm)

14832. r_KLMA_10511_peptide_translation
   981 ATP + 1962 H2O + 981 GTP + 26 Val-tRNA(Val) + 16 Ile-tRNA(Ile) + 54 Leu-tRNA(Leu) + 8 Trp-tRNA(Trp) + 16 Met-tRNA(Met) + 19 Cys-tRNA(Cys) + 15 His-tRNA(His) + 15 Tyr-tRNA(Tyr) + 24 Ala-tRNA(Ala) + 27 Asn-tRNA(Asn) + 27 Gln-tRNA(Gln) + 16 Gly-tRNA(Gly) + 34 Lys-tRNA(Lys) + 15 Phe-tRNA(Phe) + 19 Pro-tRNA(Pro) + 43 Ser-tRNA(Ser) + 29 Thr-tRNA(Thr) + 25 Asp-tRNA(Asp) + 26 s_0428 + 36 s_0748 -> 1962 H+ + 981 ADP + 1962 phosphate + 981 GDP + 26 tRNA(Val), cytoplasmic + 16 tRNA(Ile), cytoplasmic + 54 tRNA(Leu), cytoplasmic + 8 tRNA(Trp), cytoplasmic + 16 tRNA(Met), cytoplasmic + 19 tRNA(Cys), cytoplasmic + 15 tRNA(His), cytoplasmic + 15 tRNA(Tyr), cytoplasmic + 24 tRNA(Ala), cytoplasmic + 27 tRNA(Asn), cytoplasmic + 27 tRNA(Gln), cytoplasmic + 16 tRNA(Gly), cytoplasmic + 34 tRNA(Lys), cytoplasmic + 15 tRNA(Phe), cytoplasmic + 19 tRNA(Pro), cytoplasmic + 43 tRNA(Ser), cytoplasmic + 29 tRNA(Thr), cytoplasmic + 25 tRNA(Asp), cytoplasmic + KLMA 10511 peptide + 26 s_1583 + 36 s_1591  (cytoplasm)

14833. r_KLMA_10513_peptide_translation
   479 ATP + 958 H2O + 479 GTP + 20 Val-tRNA(Val) + 6 Ile-tRNA(Ile) + 25 Leu-tRNA(Leu) + Trp-tRNA(Trp) + 6 Met-tRNA(Met) + 4 Cys-tRNA(Cys) + 10 His-tRNA(His) + 10 Tyr-tRNA(Tyr) + 16 Ala-tRNA(Ala) + 3 Asn-tRNA(Asn) + 20 Gln-tRNA(Gln) + 15 Gly-tRNA(Gly) + 16 Lys-tRNA(Lys) + 4 Phe-tRNA(Phe) + 15 Pro-tRNA(Pro) + 10 Ser-tRNA(Ser) + 12 Thr-tRNA(Thr) + 13 Asp-tRNA(Asp) + 17 s_0428 + 16 s_0748 -> 958 H+ + 479 ADP + 958 phosphate + 479 GDP + 20 tRNA(Val), cytoplasmic + 6 tRNA(Ile), cytoplasmic + 25 tRNA(Leu), cytoplasmic + tRNA(Trp), cytoplasmic + 6 tRNA(Met), cytoplasmic + 4 tRNA(Cys), cytoplasmic + 10 tRNA(His), cytoplasmic + 10 tRNA(Tyr), cytoplasmic + 16 tRNA(Ala), cytoplasmic + 3 tRNA(Asn), cytoplasmic + 20 tRNA(Gln), cytoplasmic + 15 tRNA(Gly), cytoplasmic + 16 tRNA(Lys), cytoplasmic + 4 tRNA(Phe), cytoplasmic + 15 tRNA(Pro), cytoplasmic + 10 tRNA(Ser), cytoplasmic + 12 tRNA(Thr), cytoplasmic + 13 tRNA(Asp), cytoplasmic + KLMA 10513 peptide + 17 s_1583 + 16 s_1591  (cytoplasm)

14834. r_KLMA_10514_peptide_translation
   751 ATP + 1502 H2O + 751 GTP + 27 Val-tRNA(Val) + 20 Ile-tRNA(Ile) + 32 Leu-tRNA(Leu) + 8 Trp-tRNA(Trp) + 9 Met-tRNA(Met) + 4 Cys-tRNA(Cys) + 2 His-tRNA(His) + 16 Tyr-tRNA(Tyr) + 26 Ala-tRNA(Ala) + 16 Asn-tRNA(Asn) + 11 Gln-tRNA(Gln) + 34 Gly-tRNA(Gly) + 27 Lys-tRNA(Lys) + 14 Phe-tRNA(Phe) + 21 Pro-tRNA(Pro) + 20 Ser-tRNA(Ser) + 23 Thr-tRNA(Thr) + 19 Asp-tRNA(Asp) + 17 s_0428 + 29 s_0748 -> 1502 H+ + 751 ADP + 1502 phosphate + 751 GDP + 27 tRNA(Val), cytoplasmic + 20 tRNA(Ile), cytoplasmic + 32 tRNA(Leu), cytoplasmic + 8 tRNA(Trp), cytoplasmic + 9 tRNA(Met), cytoplasmic + 4 tRNA(Cys), cytoplasmic + 2 tRNA(His), cytoplasmic + 16 tRNA(Tyr), cytoplasmic + 26 tRNA(Ala), cytoplasmic + 16 tRNA(Asn), cytoplasmic + 11 tRNA(Gln), cytoplasmic + 34 tRNA(Gly), cytoplasmic + 27 tRNA(Lys), cytoplasmic + 14 tRNA(Phe), cytoplasmic + 21 tRNA(Pro), cytoplasmic + 20 tRNA(Ser), cytoplasmic + 23 tRNA(Thr), cytoplasmic + 19 tRNA(Asp), cytoplasmic + KLMA 10514 peptide + 17 s_1583 + 29 s_1591  (cytoplasm)

14835. r_KLMA_10516_peptide_translation
   791 ATP + 1582 H2O + 791 GTP + 39 Val-tRNA(Val) + 21 Ile-tRNA(Ile) + 23 Leu-tRNA(Leu) + 5 Trp-tRNA(Trp) + 4 Met-tRNA(Met) + 8 Cys-tRNA(Cys) + 7 His-tRNA(His) + 7 Tyr-tRNA(Tyr) + 19 Ala-tRNA(Ala) + 35 Asn-tRNA(Asn) + 11 Gln-tRNA(Gln) + 47 Gly-tRNA(Gly) + 28 Lys-tRNA(Lys) + 11 Phe-tRNA(Phe) + 8 Pro-tRNA(Pro) + 45 Ser-tRNA(Ser) + 31 Thr-tRNA(Thr) + 31 Asp-tRNA(Asp) + 6 s_0428 + 9 s_0748 -> 1582 H+ + 791 ADP + 1582 phosphate + 791 GDP + 39 tRNA(Val), cytoplasmic + 21 tRNA(Ile), cytoplasmic + 23 tRNA(Leu), cytoplasmic + 5 tRNA(Trp), cytoplasmic + 4 tRNA(Met), cytoplasmic + 8 tRNA(Cys), cytoplasmic + 7 tRNA(His), cytoplasmic + 7 tRNA(Tyr), cytoplasmic + 19 tRNA(Ala), cytoplasmic + 35 tRNA(Asn), cytoplasmic + 11 tRNA(Gln), cytoplasmic + 47 tRNA(Gly), cytoplasmic + 28 tRNA(Lys), cytoplasmic + 11 tRNA(Phe), cytoplasmic + 8 tRNA(Pro), cytoplasmic + 45 tRNA(Ser), cytoplasmic + 31 tRNA(Thr), cytoplasmic + 31 tRNA(Asp), cytoplasmic + KLMA 10516 peptide + 6 s_1583 + 9 s_1591  (cytoplasm)

14836. r_KLMA_10518_peptide_translation
   1115 ATP + 2230 H2O + 1115 GTP + 39 Val-tRNA(Val) + 21 Ile-tRNA(Ile) + 38 Leu-tRNA(Leu) + 15 Trp-tRNA(Trp) + 7 Met-tRNA(Met) + Cys-tRNA(Cys) + 13 His-tRNA(His) + 32 Tyr-tRNA(Tyr) + 30 Ala-tRNA(Ala) + 50 Asn-tRNA(Asn) + 17 Gln-tRNA(Gln) + 41 Gly-tRNA(Gly) + 24 Lys-tRNA(Lys) + 36 Phe-tRNA(Phe) + 27 Pro-tRNA(Pro) + 57 Ser-tRNA(Ser) + 39 Thr-tRNA(Thr) + 41 Asp-tRNA(Asp) + 12 s_0428 + 17 s_0748 -> 2230 H+ + 1115 ADP + 2230 phosphate + 1115 GDP + 39 tRNA(Val), cytoplasmic + 21 tRNA(Ile), cytoplasmic + 38 tRNA(Leu), cytoplasmic + 15 tRNA(Trp), cytoplasmic + 7 tRNA(Met), cytoplasmic + tRNA(Cys), cytoplasmic + 13 tRNA(His), cytoplasmic + 32 tRNA(Tyr), cytoplasmic + 30 tRNA(Ala), cytoplasmic + 50 tRNA(Asn), cytoplasmic + 17 tRNA(Gln), cytoplasmic + 41 tRNA(Gly), cytoplasmic + 24 tRNA(Lys), cytoplasmic + 36 tRNA(Phe), cytoplasmic + 27 tRNA(Pro), cytoplasmic + 57 tRNA(Ser), cytoplasmic + 39 tRNA(Thr), cytoplasmic + 41 tRNA(Asp), cytoplasmic + KLMA 10518 peptide + 12 s_1583 + 17 s_1591  (cytoplasm)

14837. r_KLMA_10519_peptide_translation
   1213 ATP + 2426 H2O + 1213 GTP + 57 Val-tRNA(Val) + 52 Ile-tRNA(Ile) + 60 Leu-tRNA(Leu) + 19 Trp-tRNA(Trp) + 15 Met-tRNA(Met) + 7 Cys-tRNA(Cys) + 13 His-tRNA(His) + 28 Tyr-tRNA(Tyr) + 50 Ala-tRNA(Ala) + 13 Asn-tRNA(Asn) + 18 Gln-tRNA(Gln) + 35 Gly-tRNA(Gly) + 26 Lys-tRNA(Lys) + 38 Phe-tRNA(Phe) + 20 Pro-tRNA(Pro) + 54 Ser-tRNA(Ser) + 40 Thr-tRNA(Thr) + 21 Asp-tRNA(Asp) + 23 s_0428 + 17 s_0748 -> 2426 H+ + 1213 ADP + 2426 phosphate + 1213 GDP + 57 tRNA(Val), cytoplasmic + 52 tRNA(Ile), cytoplasmic + 60 tRNA(Leu), cytoplasmic + 19 tRNA(Trp), cytoplasmic + 15 tRNA(Met), cytoplasmic + 7 tRNA(Cys), cytoplasmic + 13 tRNA(His), cytoplasmic + 28 tRNA(Tyr), cytoplasmic + 50 tRNA(Ala), cytoplasmic + 13 tRNA(Asn), cytoplasmic + 18 tRNA(Gln), cytoplasmic + 35 tRNA(Gly), cytoplasmic + 26 tRNA(Lys), cytoplasmic + 38 tRNA(Phe), cytoplasmic + 20 tRNA(Pro), cytoplasmic + 54 tRNA(Ser), cytoplasmic + 40 tRNA(Thr), cytoplasmic + 21 tRNA(Asp), cytoplasmic + KLMA 10519 peptide + 23 s_1583 + 17 s_1591  (cytoplasm)

14838. r_KLMA_10524_peptide_translation
   921 ATP + 1842 H2O + 921 GTP + 37 Val-tRNA(Val) + 20 Ile-tRNA(Ile) + 39 Leu-tRNA(Leu) + 6 Trp-tRNA(Trp) + 8 Met-tRNA(Met) + 9 Cys-tRNA(Cys) + 8 His-tRNA(His) + 21 Tyr-tRNA(Tyr) + 27 Ala-tRNA(Ala) + 23 Asn-tRNA(Asn) + 23 Gln-tRNA(Gln) + 27 Gly-tRNA(Gly) + 43 Lys-tRNA(Lys) + 18 Phe-tRNA(Phe) + 17 Pro-tRNA(Pro) + 26 Ser-tRNA(Ser) + 14 Thr-tRNA(Thr) + 23 Asp-tRNA(Asp) + 21 s_0428 + 50 s_0748 -> 1842 H+ + 921 ADP + 1842 phosphate + 921 GDP + 37 tRNA(Val), cytoplasmic + 20 tRNA(Ile), cytoplasmic + 39 tRNA(Leu), cytoplasmic + 6 tRNA(Trp), cytoplasmic + 8 tRNA(Met), cytoplasmic + 9 tRNA(Cys), cytoplasmic + 8 tRNA(His), cytoplasmic + 21 tRNA(Tyr), cytoplasmic + 27 tRNA(Ala), cytoplasmic + 23 tRNA(Asn), cytoplasmic + 23 tRNA(Gln), cytoplasmic + 27 tRNA(Gly), cytoplasmic + 43 tRNA(Lys), cytoplasmic + 18 tRNA(Phe), cytoplasmic + 17 tRNA(Pro), cytoplasmic + 26 tRNA(Ser), cytoplasmic + 14 tRNA(Thr), cytoplasmic + 23 tRNA(Asp), cytoplasmic + KLMA 10524 peptide + 21 s_1583 + 50 s_1591  (cytoplasm)

14839. r_KLMA_10527_peptide_translation
   731 ATP + 1462 H2O + 731 GTP + 19 Val-tRNA(Val) + 18 Ile-tRNA(Ile) + 44 Leu-tRNA(Leu) + 8 Met-tRNA(Met) + 2 Cys-tRNA(Cys) + 6 His-tRNA(His) + 8 Tyr-tRNA(Tyr) + 15 Ala-tRNA(Ala) + 24 Asn-tRNA(Asn) + 37 Gln-tRNA(Gln) + 13 Gly-tRNA(Gly) + 29 Lys-tRNA(Lys) + 19 Phe-tRNA(Phe) + 13 Pro-tRNA(Pro) + 21 Ser-tRNA(Ser) + 18 Thr-tRNA(Thr) + 29 Asp-tRNA(Asp) + 19 s_0428 + 23 s_0748 -> 1462 H+ + 731 ADP + 1462 phosphate + 731 GDP + 19 tRNA(Val), cytoplasmic + 18 tRNA(Ile), cytoplasmic + 44 tRNA(Leu), cytoplasmic + 8 tRNA(Met), cytoplasmic + 2 tRNA(Cys), cytoplasmic + 6 tRNA(His), cytoplasmic + 8 tRNA(Tyr), cytoplasmic + 15 tRNA(Ala), cytoplasmic + 24 tRNA(Asn), cytoplasmic + 37 tRNA(Gln), cytoplasmic + 13 tRNA(Gly), cytoplasmic + 29 tRNA(Lys), cytoplasmic + 19 tRNA(Phe), cytoplasmic + 13 tRNA(Pro), cytoplasmic + 21 tRNA(Ser), cytoplasmic + 18 tRNA(Thr), cytoplasmic + 29 tRNA(Asp), cytoplasmic + KLMA 10527 peptide + 19 s_1583 + 23 s_1591  (cytoplasm)

14840. r_KLMA_10532_peptide_translation
   1185 ATP + 2370 H2O + 1185 GTP + 55 Val-tRNA(Val) + 57 Ile-tRNA(Ile) + 62 Leu-tRNA(Leu) + 14 Trp-tRNA(Trp) + 17 Met-tRNA(Met) + 12 Cys-tRNA(Cys) + 11 His-tRNA(His) + 17 Tyr-tRNA(Tyr) + 36 Ala-tRNA(Ala) + 17 Asn-tRNA(Asn) + 10 Gln-tRNA(Gln) + 52 Gly-tRNA(Gly) + 27 Lys-tRNA(Lys) + 38 Phe-tRNA(Phe) + 20 Pro-tRNA(Pro) + 53 Ser-tRNA(Ser) + 24 Thr-tRNA(Thr) + 23 Asp-tRNA(Asp) + 25 s_0428 + 22 s_0748 -> 2370 H+ + 1185 ADP + 2370 phosphate + 1185 GDP + 55 tRNA(Val), cytoplasmic + 57 tRNA(Ile), cytoplasmic + 62 tRNA(Leu), cytoplasmic + 14 tRNA(Trp), cytoplasmic + 17 tRNA(Met), cytoplasmic + 12 tRNA(Cys), cytoplasmic + 11 tRNA(His), cytoplasmic + 17 tRNA(Tyr), cytoplasmic + 36 tRNA(Ala), cytoplasmic + 17 tRNA(Asn), cytoplasmic + 10 tRNA(Gln), cytoplasmic + 52 tRNA(Gly), cytoplasmic + 27 tRNA(Lys), cytoplasmic + 38 tRNA(Phe), cytoplasmic + 20 tRNA(Pro), cytoplasmic + 53 tRNA(Ser), cytoplasmic + 24 tRNA(Thr), cytoplasmic + 23 tRNA(Asp), cytoplasmic + KLMA 10532 peptide + 25 s_1583 + 22 s_1591  (cytoplasm)

14841. r_KLMA_10537_peptide_translation
   1175 ATP + 2350 H2O + 1175 GTP + 31 Val-tRNA(Val) + 29 Ile-tRNA(Ile) + 45 Leu-tRNA(Leu) + 9 Trp-tRNA(Trp) + 8 Met-tRNA(Met) + 4 Cys-tRNA(Cys) + 23 His-tRNA(His) + 22 Tyr-tRNA(Tyr) + 26 Ala-tRNA(Ala) + 35 Asn-tRNA(Asn) + 30 Gln-tRNA(Gln) + 28 Gly-tRNA(Gly) + 34 Lys-tRNA(Lys) + 33 Phe-tRNA(Phe) + 31 Pro-tRNA(Pro) + 49 Ser-tRNA(Ser) + 30 Thr-tRNA(Thr) + 48 Asp-tRNA(Asp) + 33 s_0428 + 39 s_0748 -> 2350 H+ + 1175 ADP + 2350 phosphate + 1175 GDP + 31 tRNA(Val), cytoplasmic + 29 tRNA(Ile), cytoplasmic + 45 tRNA(Leu), cytoplasmic + 9 tRNA(Trp), cytoplasmic + 8 tRNA(Met), cytoplasmic + 4 tRNA(Cys), cytoplasmic + 23 tRNA(His), cytoplasmic + 22 tRNA(Tyr), cytoplasmic + 26 tRNA(Ala), cytoplasmic + 35 tRNA(Asn), cytoplasmic + 30 tRNA(Gln), cytoplasmic + 28 tRNA(Gly), cytoplasmic + 34 tRNA(Lys), cytoplasmic + 33 tRNA(Phe), cytoplasmic + 31 tRNA(Pro), cytoplasmic + 49 tRNA(Ser), cytoplasmic + 30 tRNA(Thr), cytoplasmic + 48 tRNA(Asp), cytoplasmic + KLMA 10537 peptide + 33 s_1583 + 39 s_1591  (cytoplasm)

14842. r_KLMA_10540_peptide_translation
   835 ATP + 1670 H2O + 835 GTP + 42 Val-tRNA(Val) + 22 Ile-tRNA(Ile) + 41 Leu-tRNA(Leu) + 2 Trp-tRNA(Trp) + 3 Met-tRNA(Met) + Cys-tRNA(Cys) + 8 His-tRNA(His) + 6 Tyr-tRNA(Tyr) + 43 Ala-tRNA(Ala) + 19 Asn-tRNA(Asn) + 9 Gln-tRNA(Gln) + 37 Gly-tRNA(Gly) + 40 Lys-tRNA(Lys) + 20 Phe-tRNA(Phe) + 17 Pro-tRNA(Pro) + 23 Ser-tRNA(Ser) + 21 Thr-tRNA(Thr) + 30 Asp-tRNA(Asp) + 10 s_0428 + 23 s_0748 -> 1670 H+ + 835 ADP + 1670 phosphate + 835 GDP + 42 tRNA(Val), cytoplasmic + 22 tRNA(Ile), cytoplasmic + 41 tRNA(Leu), cytoplasmic + 2 tRNA(Trp), cytoplasmic + 3 tRNA(Met), cytoplasmic + tRNA(Cys), cytoplasmic + 8 tRNA(His), cytoplasmic + 6 tRNA(Tyr), cytoplasmic + 43 tRNA(Ala), cytoplasmic + 19 tRNA(Asn), cytoplasmic + 9 tRNA(Gln), cytoplasmic + 37 tRNA(Gly), cytoplasmic + 40 tRNA(Lys), cytoplasmic + 20 tRNA(Phe), cytoplasmic + 17 tRNA(Pro), cytoplasmic + 23 tRNA(Ser), cytoplasmic + 21 tRNA(Thr), cytoplasmic + 30 tRNA(Asp), cytoplasmic + KLMA 10540 peptide + 10 s_1583 + 23 s_1591  (cytoplasm)

14843. r_KLMA_10545_peptide_translation
   1115 ATP + 2230 H2O + 1115 GTP + 47 Val-tRNA(Val) + 46 Ile-tRNA(Ile) + 50 Leu-tRNA(Leu) + 12 Trp-tRNA(Trp) + 19 Met-tRNA(Met) + 10 Cys-tRNA(Cys) + 8 His-tRNA(His) + 18 Tyr-tRNA(Tyr) + 39 Ala-tRNA(Ala) + 22 Asn-tRNA(Asn) + 17 Gln-tRNA(Gln) + 47 Gly-tRNA(Gly) + 31 Lys-tRNA(Lys) + 38 Phe-tRNA(Phe) + 23 Pro-tRNA(Pro) + 47 Ser-tRNA(Ser) + 27 Thr-tRNA(Thr) + 18 Asp-tRNA(Asp) + 14 s_0428 + 24 s_0748 -> 2230 H+ + 1115 ADP + 2230 phosphate + 1115 GDP + 47 tRNA(Val), cytoplasmic + 46 tRNA(Ile), cytoplasmic + 50 tRNA(Leu), cytoplasmic + 12 tRNA(Trp), cytoplasmic + 19 tRNA(Met), cytoplasmic + 10 tRNA(Cys), cytoplasmic + 8 tRNA(His), cytoplasmic + 18 tRNA(Tyr), cytoplasmic + 39 tRNA(Ala), cytoplasmic + 22 tRNA(Asn), cytoplasmic + 17 tRNA(Gln), cytoplasmic + 47 tRNA(Gly), cytoplasmic + 31 tRNA(Lys), cytoplasmic + 38 tRNA(Phe), cytoplasmic + 23 tRNA(Pro), cytoplasmic + 47 tRNA(Ser), cytoplasmic + 27 tRNA(Thr), cytoplasmic + 18 tRNA(Asp), cytoplasmic + KLMA 10545 peptide + 14 s_1583 + 24 s_1591  (cytoplasm)

14844. r_KLMA_10546_peptide_translation
   1145 ATP + 2290 H2O + 1145 GTP + 37 Val-tRNA(Val) + 51 Ile-tRNA(Ile) + 44 Leu-tRNA(Leu) + 12 Trp-tRNA(Trp) + 22 Met-tRNA(Met) + 9 Cys-tRNA(Cys) + 9 His-tRNA(His) + 20 Tyr-tRNA(Tyr) + 42 Ala-tRNA(Ala) + 28 Asn-tRNA(Asn) + 19 Gln-tRNA(Gln) + 51 Gly-tRNA(Gly) + 29 Lys-tRNA(Lys) + 36 Phe-tRNA(Phe) + 25 Pro-tRNA(Pro) + 48 Ser-tRNA(Ser) + 31 Thr-tRNA(Thr) + 20 Asp-tRNA(Asp) + 20 s_0428 + 19 s_0748 -> 2290 H+ + 1145 ADP + 2290 phosphate + 1145 GDP + 37 tRNA(Val), cytoplasmic + 51 tRNA(Ile), cytoplasmic + 44 tRNA(Leu), cytoplasmic + 12 tRNA(Trp), cytoplasmic + 22 tRNA(Met), cytoplasmic + 9 tRNA(Cys), cytoplasmic + 9 tRNA(His), cytoplasmic + 20 tRNA(Tyr), cytoplasmic + 42 tRNA(Ala), cytoplasmic + 28 tRNA(Asn), cytoplasmic + 19 tRNA(Gln), cytoplasmic + 51 tRNA(Gly), cytoplasmic + 29 tRNA(Lys), cytoplasmic + 36 tRNA(Phe), cytoplasmic + 25 tRNA(Pro), cytoplasmic + 48 tRNA(Ser), cytoplasmic + 31 tRNA(Thr), cytoplasmic + 20 tRNA(Asp), cytoplasmic + KLMA 10546 peptide + 20 s_1583 + 19 s_1591  (cytoplasm)

14845. r_KLMA_10547_peptide_translation
   1127 ATP + 2254 H2O + 1127 GTP + 36 Val-tRNA(Val) + 50 Ile-tRNA(Ile) + 45 Leu-tRNA(Leu) + 12 Trp-tRNA(Trp) + 24 Met-tRNA(Met) + 11 Cys-tRNA(Cys) + 5 His-tRNA(His) + 19 Tyr-tRNA(Tyr) + 41 Ala-tRNA(Ala) + 29 Asn-tRNA(Asn) + 20 Gln-tRNA(Gln) + 51 Gly-tRNA(Gly) + 26 Lys-tRNA(Lys) + 36 Phe-tRNA(Phe) + 22 Pro-tRNA(Pro) + 49 Ser-tRNA(Ser) + 27 Thr-tRNA(Thr) + 22 Asp-tRNA(Asp) + 18 s_0428 + 20 s_0748 -> 2254 H+ + 1127 ADP + 2254 phosphate + 1127 GDP + 36 tRNA(Val), cytoplasmic + 50 tRNA(Ile), cytoplasmic + 45 tRNA(Leu), cytoplasmic + 12 tRNA(Trp), cytoplasmic + 24 tRNA(Met), cytoplasmic + 11 tRNA(Cys), cytoplasmic + 5 tRNA(His), cytoplasmic + 19 tRNA(Tyr), cytoplasmic + 41 tRNA(Ala), cytoplasmic + 29 tRNA(Asn), cytoplasmic + 20 tRNA(Gln), cytoplasmic + 51 tRNA(Gly), cytoplasmic + 26 tRNA(Lys), cytoplasmic + 36 tRNA(Phe), cytoplasmic + 22 tRNA(Pro), cytoplasmic + 49 tRNA(Ser), cytoplasmic + 27 tRNA(Thr), cytoplasmic + 22 tRNA(Asp), cytoplasmic + KLMA 10547 peptide + 18 s_1583 + 20 s_1591  (cytoplasm)